Lipopolysaccharide Biosynthesis / Recycling in an organism or community that the file does not name
Subsystem of NT5052 (franciscozorrilla/melanie_screen_GEMs), a genome-scale metabolic model of an organism or community that the file does not name. It holds 48 reactions and 25 genes.
The model file names no subsystems; reactions are grouped by the subsystem or pathway that their identifiers have in BiGG, VMH, KEGG or MetaCyc, so a group may be only a fragment of its pathway.

1. KDO(2)-lipid IV A transport via ABC system (periplasm to extracellular) (K2L4Aabctex)
   ATP [cytosol] + H2O [cytosol] + KDO(2)-lipid IV(A) [periplasm] => ADP [cytosol] + H+ [cytosol] + Phosphate [cytosol] + KDO(2)-lipid IV(A) [extracellular space]
   Genes: NZ_JADNLF010000002_1_8 or (NZ_JADNLF010000002_1_8 and NZ_JADNLF010000003_1_65 and NZ_JADNLF010000014_1_104)

2. 3-deoxy -D-manno-octulosonic -acid 8-phosphate synthase (KDOPS), EC 2.5.1.55
   D-Arabinose 5-phosphate + H2O + Phosphoenolpyruvate => 3-Deoxy-D-manno-octulosonate 8-phosphate + Phosphate  (cytosol)
   Genes: NZ_JADNLF010000002_1_262

3. 3-deoxy-manno-octulosonate-8-phosphatase (KDOPP), EC 3.1.3.45
   H2O + 3-Deoxy-D-manno-octulosonate 8-phosphate => 3-Deoxy-D-manno-2-octulosonate + Phosphate  (cytosol)
   Genes: NZ_JADNLF010000001_1_219 or NZ_JADNLF010000008_1_45

4. 3-deoxy-manno-octulosonate cytidylyltransferase (KDOCT2), EC 2.7.7.38
   CTP + 3-Deoxy-D-manno-2-octulosonate => CMP-3-deoxy-D-manno-octulosonate + Diphosphate  (cytosol)
   Genes: NZ_JADNLF010000003_1_132

5. 3-deoxy-D-manno-octulosonic acid transferase (MOAT), EC 2.4.99.12
   CMP-3-deoxy-D-manno-octulosonate + 2,3,2'3'-Tetrakis(beta-hydroxymyristoyl)-D-glucosaminyl-1,6-beta-D-glucosamine 1,4'-bisphosphate => CMP + H+ + KDO-lipid IV(A)  (cytosol)
   Genes: NZ_JADNLF010000001_1_450

6. 3-deoxy-D-manno-octulosonic acid transferase (MOAT2), EC 2.4.99.13
   CMP-3-deoxy-D-manno-octulosonate + KDO-lipid IV(A) => CMP + H+ + KDO(2)-lipid IV(A)  (cytosol)
   Genes: NZ_JADNLF010000001_1_450

7. Endotoxin Synthesis (lauroyl transferase) (EDTXS1), EC 2.3.1.241
   Dodecanoyl-ACP (n-C12:0ACP) + KDO(2)-lipid IV(A) => Acyl carrier protein + KDO(2)-lipid IV(A) with laurate  (cytosol)
   Genes: NZ_JADNLF010000007_1_171

8. UDP-N-acetylglucosamine acyltransferase (UAGAAT), EC 2.3.1.129
   (R)-3-Hydroxytetradecanoyl-[acyl-carrier protein] + UDP-N-acetyl-D-glucosamine <=> Acyl carrier protein + UDP-3-O-(3-hydroxytetradecanoyl)-N-acetylglucosamine  (cytosol)
   Genes: NZ_JADNLF010000002_1_162 or NZ_JADNLF010000005_1_201 or (NZ_JADNLF010000005_1_184 and NZ_JADNLF010000005_1_201)

9. UDP-3-O-acetylglucosamine deacetylase (UHGADA), EC 3.5.1.108
   H2O + UDP-3-O-(3-hydroxytetradecanoyl)-N-acetylglucosamine => Acetate + UDP-3-O-(3-hydroxytetradecanoyl)-D-glucosamine  (cytosol)
   Genes: NZ_JADNLF010000002_1_163

10. UDP-3-O-(3-hydroxymyristoyl)glucosamine acyltransferase (U23GAAT), EC 2.3.1.191
   (R)-3-Hydroxytetradecanoyl-[acyl-carrier protein] + UDP-3-O-(3-hydroxytetradecanoyl)-D-glucosamine => Acyl carrier protein + H+ + UDP-2,3-bis(3-hydroxytetradecanoyl)glucosamine  (cytosol)
   Genes: NZ_JADNLF010000002_1_164

11. Lipid A disaccaride synthase (LPADSS), EC 2.4.1.182
   2,3-Bis(3-hydroxytetradecanoyl)-beta-D-glucosaminyl 1-phosphate + UDP-2,3-bis(3-hydroxytetradecanoyl)glucosamine => H+ + Lipid A Disaccharide + UDP  (cytosol)
   Genes: NZ_JADNLF010000007_1_68

12. Tetraacyldisaccharide 4'kinase (TDSK), EC 2.7.1.130
   ATP + Lipid A Disaccharide => ADP + H+ + 2,3,2'3'-Tetrakis(beta-hydroxymyristoyl)-D-glucosaminyl-1,6-beta-D-glucosamine 1,4'-bisphosphate  (cytosol)
   Genes: NZ_JADNLF010000010_1_132

13. UDP-sugar hydrolase (USHD), EC 3.6.1.54
   H2O + UDP-2,3-bis(3-hydroxytetradecanoyl)glucosamine => 2 H+ + 2,3-Bis(3-hydroxytetradecanoyl)-beta-D-glucosaminyl 1-phosphate + UMP  (cytosol)
   Genes: NZ_JADNLF010000005_1_56

14. Endotoxin Synthesis (myristoyl transferase) (EDTXS2), EC 2.3.1.243
   KDO(2)-lipid IV(A) with laurate + Myristoyl-ACP (n-C14:0ACP) => Acyl carrier protein + KDO(2)-lipid (A)  (cytosol)

15. Heptosyltransferase I (LPS core synthesis) (HEPT1), EC 2.4
   ADP-L-glycero-D-manno-heptose + KDO(2)-lipid (A) => ADP + H+ + Heptosyl-kdo2-lipidA  (cytosol)

16. Heptosyltransferase II (LPS core synthesis) (HEPT2), EC 2
   ADP-L-glycero-D-manno-heptose + Heptosyl-kdo2-lipidA => ADP + H+ + Heptosyl-heptosyl-kdo2-lipidA  (cytosol)

17. LPS heptose kinase I (LPS core synthesis) (HEPK1)
   ATP + Heptosyl-heptosyl-kdo2-lipidA => ADP + H+ + Phospho-heptosyl-heptosyl-kdo2-lipidA  (cytosol)

18. Heptosyltransferase III (LPS core synthesis) (HEPT3)
   ADP-L-glycero-D-manno-heptose + Phospho-heptosyl-heptosyl-kdo2-lipidA => ADP + H+ + Heptosyl-phospho-heptosyl-heptosyl-kdo2-lipidA  (cytosol)

19. LPS heptose kinase II (LPS core synthesis) (HEPK2)
   ATP + Heptosyl-phospho-heptosyl-heptosyl-kdo2-lipidA => ADP + H+ + Phospho-heptosyl-phospho-heptosyl-heptosyl-kdo2-lipidA  (cytosol)

20. 3-deoxy-D-manno-octulosonic acid transferase III (LPS core biosynthesis) (MOAT3C)
   CMP-3-deoxy-D-manno-octulosonate + Phospho-heptosyl-phospho-heptosyl-heptosyl-kdo2-lipidA => CMP + H+ + Kdo-phospho-heptosyl-phospho-heptosyl-heptosyl-kdo2-lipidA  (cytosol)

21. Rhamnosyltransferase I (LPS core biosynthesis) (RHAT1)
   DTDP-L-rhamnose + Kdo-phospho-heptosyl-phospho-heptosyl-heptosyl-kdo2-lipidA => DTDP + H+ + Inner core oligosaccharide lipid A (E coli)  (cytosol)

22. Glucosyltransferase I (LPS core synthesis) (GLCTR1)
   Inner core oligosaccharide lipid A (E coli) + UDPglucose => Glucosyl-inner core oligosaccharide lipid A + H+ + UDP  (cytosol)
   Genes: NZ_JADNLF010000004_1_226

23. Galactosyltransferase I (LPS core synthesis) (GALT1)
   Glucosyl-inner core oligosaccharide lipid A + UDPglucose => Galactosyl-glucosyl-inner core oligosaccharide lipid A + H+ + UDP  (cytosol)

24. Glucosyltransferase II (LPS core synthesis) (GLCTR2)
   Galactosyl-glucosyl-inner core oligosaccharide lipid A + UDPglucose => Glucosyl-galactosyl-glucosyl-inner core oligosaccharide lipid A + H+ + UDP  (cytosol)

25. Glucosyltransferase III (LPS core synthesis) (GLCTR3)
   Glucosyl-galactosyl-glucosyl-inner core oligosaccharide lipid A + UDPglucose => Glucosyl-glucosyl-galactosyl-glucosyl-inner core oligosaccharide lipid A + H+ + UDP  (cytosol)
   Genes: NZ_JADNLF010000005_1_177

26. Heptosyltransferase IV (LPS core synthesis) (HEPT4), EC 2.4.1.56
   ADP-L-glycero-D-manno-heptose + Glucosyl-glucosyl-galactosyl-glucosyl-inner core oligosaccharide lipid A => ADP + Core oligosaccharide lipid A + H+  (cytosol)

27. Core oligosaccharide lipid A transport via ABC system (periplasm) (COLIPAabcpp)
   ATP [cytosol] + Core oligosaccharide lipid A [cytosol] + H2O [cytosol] => ADP [cytosol] + H+ [cytosol] + Phosphate [cytosol] + Core oligosaccharide lipid A [periplasm]
   Genes: NZ_JADNLF010000004_1_205

28. O16 anitgen (x4) ligase (periplasm) (O16A4Lpp)
   Core oligosaccharide lipid A + (O16 antigen)x4 undecaprenyl diphosphate => H+ + (O16 antigen)x4 core oligosaccharide lipid A + Undecaprenyl diphosphate  (periplasm)

29. O16 antigen (x4) core oligosaccharide lipid A transport via ABC system (periplasm to extracellular) (O16A4COLIPAabctex)
   ATP [cytosol] + H2O [cytosol] + (O16 antigen)x4 core oligosaccharide lipid A [periplasm] => ADP [cytosol] + H+ [cytosol] + Phosphate [cytosol] + (O16 antigen)x4 core oligosaccharide lipid A [extracellular space]
   Genes: NZ_JADNLF010000002_1_8

30. Lipid A transport via ABC system (periplasm) (LIPAabcpp)
   ATP [cytosol] + H2O [cytosol] + KDO(2)-lipid (A) [cytosol] => ADP [cytosol] + H+ [cytosol] + Phosphate [cytosol] + KDO(2)-lipid (A) [periplasm]
   Genes: NZ_JADNLF010000004_1_205 or NZ_JADNLF010000005_1_175

31. Lipid A transport via ABC system (periplasm to extracellular) (LIPAabctex)
   ATP [cytosol] + H2O [cytosol] + KDO(2)-lipid (A) [periplasm] => ADP [cytosol] + H+ [cytosol] + Phosphate [cytosol] + KDO(2)-lipid (A) [extracellular space]
   Genes: NZ_JADNLF010000002_1_8 or (NZ_JADNLF010000002_1_8 and NZ_JADNLF010000003_1_65 and NZ_JADNLF010000014_1_104)

32. Phosphoethanolamine transferase (c-C16:1) (PETNT161pp)
   KDO(2)-lipid (A) + Phosphatidylethanolamine (dihexadec-9enoyl, n-C16:1) => 1,2-Diacyl-sn-glycerol (dihexadec-9-enoyl, n-C16:1) + Phosphoethanolamine KDO(2)-lipid (A)  (periplasm)
   Genes: NZ_JADNLF010000003_1_84

33. Phosphoethanolamine lipid A transport via ABC system (periplasm to extracellular) (ENLIPAabctex)
   ATP [cytosol] + H2O [cytosol] + Phosphoethanolamine KDO(2)-lipid (A) [periplasm] => ADP [cytosol] + H+ [cytosol] + Phosphate [cytosol] + Phosphoethanolamine KDO(2)-lipid (A) [extracellular space]
   Genes: NZ_JADNLF010000002_1_8

34. Phosphoethanolamine transferase (c-C16:1) (PETNT181pp)
   KDO(2)-lipid (A) + Phosphatidylethanolamine (dioctadec-11-enoyl, n-C18:1) => 1,2-Diacyl-sn-glycerol (dioctadec-11-enoyl, n-C18:1) + Phosphoethanolamine KDO(2)-lipid (A)  (periplasm)
   Genes: NZ_JADNLF010000003_1_84

35. Rhamanosyl-N-acetylglucosamyl-undecaprenyl diphosphate O-acetyltransferase (LPS O16 antigen biosynthesis) (O16AT)
   Acetyl-CoA + Rhamanosyl-N-acetylglucosamyl-undecaprenyl diphosphate => O-acetyl-rhamanosyl-N-acetylglucosamyl-undecaprenyl diphosphate + CoA  (cytosol)
   Genes: NZ_JADNLF010000004_1_233

36. Glucosyltransferase I (LPS O16 antigen biosynthesis) (O16GLCT1)
   O-acetyl-rhamanosyl-N-acetylglucosamyl-undecaprenyl diphosphate + UDPglucose => Glucosyl-O-acetyl-rhamanosyl-N-acetylglucosamyl-undecaprenyl diphosphate + H+ + UDP  (cytosol)
   Genes: NZ_JADNLF010000011_1_127

37. Galactofuranosyltransferase (LPS O16 antigen biosynthesis) (O16GALFT)
   Glucosyl-O-acetyl-rhamanosyl-N-acetylglucosamyl-undecaprenyl diphosphate + UDP-D-galacto-1,4-furanose => Galactofuranosyl-glucosyl-O-acetyl-rhamanosyl-N-acetylglucosamyl-undecaprenyl diphosphate + H+ + UDP  (cytosol)

38. Glucosyltransferase II (LPS O16 antigen biosynthesis) (O16GLCT2)
   Galactofuranosyl-glucosyl-O-acetyl-rhamanosyl-N-acetylglucosamyl-undecaprenyl diphosphate + UDPglucose => H+ + O16 antigen undecaprenyl diphosphate + UDP  (cytosol)

39. O16 antigen (flippase, cytoplasm to periplasm) (O16AUNDtpp)
   O16 antigen undecaprenyl diphosphate [cytosol] => O16 antigen undecaprenyl diphosphate [periplasm]

40. O16 antigen polymerase (periplasm) (O16AP1pp)
   2 O16 antigen undecaprenyl diphosphate => H+ + (O16 antigen)x2 undecaprenyl diphosphate + Undecaprenyl diphosphate  (periplasm)

41. O16 antigen polymerase (periplasm) (O16AP2pp)
   (O16 antigen)x2 undecaprenyl diphosphate + O16 antigen undecaprenyl diphosphate => H+ + (O16 antigen)x3 undecaprenyl diphosphate + Undecaprenyl diphosphate  (periplasm)

42. O16 antigen polymerase (periplasm) (O16AP3pp)
   (O16 antigen)x3 undecaprenyl diphosphate + O16 antigen undecaprenyl diphosphate => H+ + (O16 antigen)x4 undecaprenyl diphosphate + Undecaprenyl diphosphate  (periplasm)

43. Sedoheptulose 7-phosphate isomerase (S7PI), EC 5.3.1.28
   Sedoheptulose 7-phosphate => D-Glycero-D-manno-heptose 7-phosphate  (cytosol)

44. D-glycero-D-manno-heptose 7-phosphate kinase (GMHEPK)
   ATP + D-Glycero-D-manno-heptose 7-phosphate => ADP + D-Glycero-D-manno-heptose 1,7-bisphosphate + H+  (cytosol)

45. D-glycero-D-manno-heptose 1,7-bisphosphate phosphatase (GMHEPPA)
   D-Glycero-D-manno-heptose 1,7-bisphosphate + H2O => D-Glycero-D-manno-heptose 1-phosphate + Phosphate  (cytosol)

46. D-glycero-D-manno-hepose 1-phosphate adenyltransferase (GMHEPAT), EC 2.7.7.70
   ATP + D-Glycero-D-manno-heptose 1-phosphate + H+ => ADP-D-glycero-D-manno-heptose + Diphosphate  (cytosol)

47. ADP-D-glycero-D-manno-heptose epimerase (AGMHE), EC 5.1.3.20
   ADP-D-glycero-D-manno-heptose => ADP-L-glycero-D-manno-heptose  (cytosol)
   Genes: NZ_JADNLF010000001_1_173

48. Undecaprenyl phosphate transport (cytoplasm to periplasm) (UDCPPtppi)
   Undecaprenyl phosphate [periplasm] => Undecaprenyl phosphate [cytosol]

Genes: NZ_JADNLF010000001_1_173, NZ_JADNLF010000004_1_205, NZ_JADNLF010000007_1_171, NZ_JADNLF010000002_1_8, NZ_JADNLF010000004_1_226, NZ_JADNLF010000005_1_177, NZ_JADNLF010000003_1_65, NZ_JADNLF010000014_1_104, NZ_JADNLF010000003_1_132, NZ_JADNLF010000001_1_219, NZ_JADNLF010000008_1_45, NZ_JADNLF010000002_1_262, NZ_JADNLF010000005_1_175, NZ_JADNLF010000007_1_68, NZ_JADNLF010000001_1_450, NZ_JADNLF010000004_1_233, NZ_JADNLF010000011_1_127, NZ_JADNLF010000003_1_84, NZ_JADNLF010000010_1_132, NZ_JADNLF010000002_1_164, NZ_JADNLF010000002_1_162, NZ_JADNLF010000005_1_201, NZ_JADNLF010000005_1_184, NZ_JADNLF010000002_1_163, NZ_JADNLF010000005_1_56